Leukotriene metabolism in Homo sapiens (part 1 of 10)
Subsystem of ecModel (SysBioChalmers/EnzymeConstrained_humanModels), a genome-scale metabolic model of Homo sapiens. It holds 2101 reactions and 206 genes.

- H+ + leukotriene E4 + NADPH + O2 → 20-hydroxy-LTE4 + H2O + NADP+ in the peroxisome. HMR_1287 (EC 1.14.13.34), no gene assigned.
- 20-hydroxy-LTE4 + NAD+ → pmet_HMR_1288 in the peroxisome. (arm), encoded by ADHFE1 or ADH6 or ADH1A or ADH7 or ADH1B or ADH5 or ADH4 or ADH1C.
- 0.0064977 prot_Q8IWW8 [extracellular] + pmet_HMR_1288 [peroxisome] → 20-oxo-LTE4 [peroxisome] + H+ [peroxisome] + NADH [peroxisome]. (No1), encoded by ADHFE1.
- 20-oxo-LTE4 + H2O + NAD+ → pmet_HMR_1289 in the peroxisome. (arm), encoded by ALDH3A2 or ALDH2 or ALDH1B1 or ALDH9A1 or ALDH7A1.
- 7.9365e-05 prot_P51648 [extracellular] + pmet_HMR_1289 [peroxisome] → 20-COOH-LTE4 [peroxisome] + 2 H+ [peroxisome] + NADH [peroxisome]. (No1), encoded by ALDH3A2.
- 20-COOH-LTE4 + ATP + CoA → pmet_HMR_1290_REV in the peroxisome. (reversible) (arm), encoded by ACSL4 or ACSBG1 or ACSL3 or ACSBG2 or SLC27A2 or ACSL1 or ACSL6 or ACSL5 or MEIKIN.
- 0.0095785 prot_O60488 [extracellular] + pmet_HMR_1290_REV [peroxisome] → 20-COOH-LTE4-CoA [peroxisome] + AMP [peroxisome] + PPi [peroxisome]. (reversible) (No1), encoded by ACSL4.
- 20-COOH-LTE4-CoA + AMP + PPi → pmet_HMR_1290 in the peroxisome. (arm), encoded by ACSL4 or ACSBG1 or ACSL3 or ACSBG2 or SLC27A2 or ACSL1 or ACSL6 or ACSL5 or MEIKIN.
- 0.00023148 prot_O60488 [extracellular] + pmet_HMR_1290 [peroxisome] → 20-COOH-LTE4 [peroxisome] + ATP [peroxisome] + CoA [peroxisome]. (No1), encoded by ACSL4.
- 0.00023148 prot_Q96GR2 [extracellular] + pmet_HMR_1290 [peroxisome] → 20-COOH-LTE4 [peroxisome] + ATP [peroxisome] + CoA [peroxisome]. (No2), encoded by ACSBG1.
- 0.00023148 prot_O95573 [extracellular] + pmet_HMR_1290 [peroxisome] → 20-COOH-LTE4 [peroxisome] + ATP [peroxisome] + CoA [peroxisome]. (No3), encoded by ACSL3.
- 0.00023148 prot_Q5FVE4 [extracellular] + pmet_HMR_1290 [peroxisome] → 20-COOH-LTE4 [peroxisome] + ATP [peroxisome] + CoA [peroxisome]. (No4), encoded by ACSBG2.
- 0.00023148 prot_O14975 [extracellular] + pmet_HMR_1290 [peroxisome] → 20-COOH-LTE4 [peroxisome] + ATP [peroxisome] + CoA [peroxisome]. (No5), encoded by SLC27A2.
- 0.00023148 prot_P33121 [extracellular] + pmet_HMR_1290 [peroxisome] → 20-COOH-LTE4 [peroxisome] + ATP [peroxisome] + CoA [peroxisome]. (No6), encoded by ACSL1.
- 0.00023148 prot_Q9UKU0 [extracellular] + pmet_HMR_1290 [peroxisome] → 20-COOH-LTE4 [peroxisome] + ATP [peroxisome] + CoA [peroxisome]. (No7), encoded by ACSL6.
- 0.00023148 prot_Q9ULC5 [extracellular] + pmet_HMR_1290 [peroxisome] → 20-COOH-LTE4 [peroxisome] + ATP [peroxisome] + CoA [peroxisome]. (No8), encoded by ACSL5.
- 0.00023148 prot_A0A087WXM9 [extracellular] + pmet_HMR_1290 [peroxisome] → 20-COOH-LTE4 [peroxisome] + ATP [peroxisome] + CoA [peroxisome]. (No9), encoded by MEIKIN.
- 20-COOH-LTE4-CoA + O2 → pmet_HMR_1291 in the peroxisome. (arm), encoded by ACOX3 or ACOX1.
- 12.8601 prot_O15254 [extracellular] + pmet_HMR_1291 [peroxisome] → (18E)-20-oxo-20-CoA-LTE4 [peroxisome] + H2O2 [peroxisome]. (No1), encoded by ACOX3.
- (18E)-20-oxo-20-CoA-LTE4 [peroxisome] + H2O [peroxisome] + 1.5288e-07 prot_P40939 [extracellular] + 1.5288e-07 prot_Q08426 [extracellular] + 1.5288e-07 prot_O75521 [extracellular] + 1.5288e-07 prot_P42126 [extracellular] → 18(R)-hydroxy-20-oxo-20-CoA-LTE4 [peroxisome]. (No1), encoded by HADHA and EHHADH and ECI1 and ECI2.
- 18(R)-hydroxy-20-oxo-20-CoA-LTE4 [peroxisome] + NAD+ [peroxisome] + 1.5288e-07 prot_Q08426 [extracellular] + 1.5288e-07 prot_P09110 [extracellular] + 1.5288e-07 prot_P51659 [extracellular] → 20-COOH-18-oxo-LTE4-CoA [peroxisome] + H+ [peroxisome] + NADH [peroxisome]. (No1), encoded by ACAA1 and EHHADH and HSD17B4.
- 20-COOH-18-oxo-LTE4-CoA [peroxisome] + CoA [peroxisome] + 1.8769e-05 prot_P09110 [extracellular] + 1.8769e-05 prot_Q9ULV0 [extracellular] → acetyl-CoA [peroxisome] + omega-COOH-dinor-LTE4-CoA [peroxisome]. (No1), encoded by ACAA1 and MYO5B.
- O2 + omega-COOH-dinor-LTE4-CoA → pmet_HMR_1296 in the peroxisome. (arm), encoded by ACAA1 or ACOX3 or ACOX1 or ACOX2.
- 1.8769e-05 prot_P09110 [extracellular] + pmet_HMR_1296 [peroxisome] → 18-COOH-(16E)-dinor-LTE5-CoA [peroxisome] + H2O2 [peroxisome]. (No1), encoded by ACAA1.
- 18-COOH-(16E)-dinor-LTE5-CoA + H+ + NADPH → pmet_HMR_1297_REV in the peroxisome. (reversible) (arm), encoded by DECR1 or DECR2.
- 2.924e-05 prot_Q16698 [extracellular] + pmet_HMR_1297_REV [peroxisome] → 18-COOH-(15E)-dinor-LTE4-CoA [peroxisome] + NADP+ [peroxisome]. (reversible) (No1), encoded by DECR1.
- 18-COOH-(15E)-dinor-LTE4-CoA + NADP+ → pmet_HMR_1297 in the peroxisome. (arm), encoded by DECR1 or DECR2.
- 6.4094e-05 prot_Q16698 [extracellular] + pmet_HMR_1297 [peroxisome] → 18-COOH-(16E)-dinor-LTE5-CoA [peroxisome] + H+ [peroxisome] + NADPH [peroxisome]. (No1), encoded by DECR1.
- 6.4094e-05 prot_Q9NUI1 [extracellular] + pmet_HMR_1297 [peroxisome] → 18-COOH-(16E)-dinor-LTE5-CoA [peroxisome] + H+ [peroxisome] + NADPH [peroxisome]. (No2), encoded by DECR2.
- 18-COOH-(15E)-dinor-LTE4-CoA [peroxisome] + 1.5288e-07 prot_P40939 [extracellular] + 1.5288e-07 prot_Q08426 [extracellular] + 1.5288e-07 prot_O75521 [extracellular] + 1.5288e-07 prot_P42126 [extracellular] → 16e-18-oxo-18-CoA-dinor-LTE4 [peroxisome]. (reversible) (No1), encoded by HADHA and EHHADH and ECI1 and ECI2.
- 16e-18-oxo-18-CoA-dinor-LTE4 [peroxisome] + 1.5288e-07 prot_P40939 [extracellular] + 1.5288e-07 prot_Q08426 [extracellular] + 1.5288e-07 prot_O75521 [extracellular] + 1.5288e-07 prot_P42126 [extracellular] → 18-COOH-(15E)-dinor-LTE4-CoA [peroxisome]. (No1), encoded by HADHA and EHHADH and ECI1 and ECI2.
- 16e-18-oxo-18-CoA-dinor-LTE4 [peroxisome] + H2O [peroxisome] + 1.5288e-07 prot_P40939 [extracellular] + 1.5288e-07 prot_Q08426 [extracellular] + 1.5288e-07 prot_O75521 [extracellular] + 1.5288e-07 prot_P42126 [extracellular] → 16(S)-hydroxy-18-oxo-18-CoA-LTE4 [peroxisome]. (No1), encoded by HADHA and EHHADH and ECI1 and ECI2.
- 16(S)-hydroxy-18-oxo-18-CoA-LTE4 [peroxisome] + NAD+ [peroxisome] + 1.5288e-07 prot_Q08426 [extracellular] + 1.5288e-07 prot_P09110 [extracellular] + 1.5288e-07 prot_P51659 [extracellular] → 16,18-oxo-18-CoA-dinor-LTE4 [peroxisome] + H+ [peroxisome] + NADH [peroxisome]. (No1), encoded by ACAA1 and EHHADH and HSD17B4.
- 16e-18-oxo-18-CoA-dinor-LTE4 [peroxisome] + CoA [peroxisome] + H2O [peroxisome] + 1.8769e-05 prot_P09110 [extracellular] + 1.8769e-05 prot_Q9ULV0 [extracellular] → acetyl-CoA [peroxisome] + 5 H+ [peroxisome] + omega-COOH-tetranor-LTE3-CoA [peroxisome]. (No1), encoded by ACAA1 and MYO5B.
- H+ + H2O + omega-COOH-tetranor-LTE3-CoA → pmet_HMR_1302 in the peroxisome. (arm), encoded by ACOT8 or BAAT.
- 1.5964e-07 prot_O14734 [extracellular] + pmet_HMR_1302 [peroxisome] → CoA [peroxisome] + omega-COOH-tetranor-LTE3 [peroxisome]. (No1), encoded by ACOT8.
- 8.4175e-07 prot_Q14032 [extracellular] + pmet_HMR_1302 [peroxisome] → CoA [peroxisome] + omega-COOH-tetranor-LTE3 [peroxisome]. (No2), encoded by BAAT.
- 3 H+ + O2 + omega-COOH-tetranor-LTE3-CoA → pmet_HMR_1303 in the peroxisome. (arm), encoded by ACOX3 or ACOX1.
- 12.8601 prot_O15254 [extracellular] + pmet_HMR_1303 [peroxisome] → (13E)-tetranor-16-oxo-16-CoA-LTE4 [peroxisome] + H2O2 [peroxisome]. (No1), encoded by ACOX3.
- (13E)-tetranor-16-oxo-16-CoA-LTE4 + H2O → pmet_HMR_1304 in the peroxisome. (arm), encoded by ACOT7 or ACOT2 or BAAT or ACOT4 or ACOT1 or ACOT6.
- 8.4175e-07 prot_O00154 [extracellular] + pmet_HMR_1304 [peroxisome] → (13E)-tetranor-16-carboxy-LTE4 [peroxisome] + CoA [peroxisome] + H+ [peroxisome]. (No1), encoded by ACOT7.
- 8.4175e-07 prot_P49753 [extracellular] + pmet_HMR_1304 [peroxisome] → (13E)-tetranor-16-carboxy-LTE4 [peroxisome] + CoA [peroxisome] + H+ [peroxisome]. (No2), encoded by ACOT2.
- 8.4175e-07 prot_Q14032 [extracellular] + pmet_HMR_1304 [peroxisome] → (13E)-tetranor-16-carboxy-LTE4 [peroxisome] + CoA [peroxisome] + H+ [peroxisome]. (No3), encoded by BAAT.
- 8.4175e-07 prot_Q8N9L9 [extracellular] + pmet_HMR_1304 [peroxisome] → (13E)-tetranor-16-carboxy-LTE4 [peroxisome] + CoA [peroxisome] + H+ [peroxisome]. (No4), encoded by ACOT4.
- 8.4175e-07 prot_Q86TX2 [extracellular] + pmet_HMR_1304 [peroxisome] → (13E)-tetranor-16-carboxy-LTE4 [peroxisome] + CoA [peroxisome] + H+ [peroxisome]. (No5), encoded by ACOT1.
- 1.5964e-07 prot_Q3I5F7 [extracellular] + pmet_HMR_1304 [peroxisome] → (13E)-tetranor-16-carboxy-LTE4 [peroxisome] + CoA [peroxisome] + H+ [peroxisome]. (No6), encoded by ACOT6.
- 12.8601 prot_Q15067 [extracellular] + pmet_HMR_1303 [peroxisome] → (13E)-tetranor-16-oxo-16-CoA-LTE4 [peroxisome] + H2O2 [peroxisome]. (No2), encoded by ACOX1.
- 2.924e-05 prot_Q9NUI1 [extracellular] + pmet_HMR_1297_REV [peroxisome] → 18-COOH-(15E)-dinor-LTE4-CoA [peroxisome] + NADP+ [peroxisome]. (reversible) (No2), encoded by DECR2.
- 12.8601 prot_O15254 [extracellular] + pmet_HMR_1296 [peroxisome] → 18-COOH-(16E)-dinor-LTE5-CoA [peroxisome] + H2O2 [peroxisome]. (No2), encoded by ACOX3.
- 12.8601 prot_Q15067 [extracellular] + pmet_HMR_1296 [peroxisome] → 18-COOH-(16E)-dinor-LTE5-CoA [peroxisome] + H2O2 [peroxisome]. (No3), encoded by ACOX1.
- pmet_HMR_1296 [peroxisome] + 6.797e-06 prot_Q99424 [extracellular] → 18-COOH-(16E)-dinor-LTE5-CoA [peroxisome] + H2O2 [peroxisome]. (No4), encoded by ACOX2.
- H2O + omega-COOH-dinor-LTE4-CoA → pmet_HMR_1295_REV in the peroxisome. (reversible) (arm), encoded by ACOT7 or ACOT2 or BAAT or ACOT4 or ACOT1 or ACOT6.
- 8.4175e-07 prot_O00154 [extracellular] + pmet_HMR_1295_REV [peroxisome] → 18-COOH-LTE4 [peroxisome] + CoA [peroxisome] + H+ [peroxisome]. (reversible) (No1), encoded by ACOT7.
- 18-COOH-LTE4 + CoA + H+ → pmet_HMR_1295 in the peroxisome. (arm), encoded by ACOT7 or ACOT2 or BAAT or ACOT4 or ACOT1 or ACOT6.
- 8.4175e-07 prot_O00154 [extracellular] + pmet_HMR_1295 [peroxisome] → H2O [peroxisome] + omega-COOH-dinor-LTE4-CoA [peroxisome]. (No1), encoded by ACOT7.
- 8.4175e-07 prot_P49753 [extracellular] + pmet_HMR_1295 [peroxisome] → H2O [peroxisome] + omega-COOH-dinor-LTE4-CoA [peroxisome]. (No2), encoded by ACOT2.
- 8.4175e-07 prot_Q14032 [extracellular] + pmet_HMR_1295 [peroxisome] → H2O [peroxisome] + omega-COOH-dinor-LTE4-CoA [peroxisome]. (No3), encoded by BAAT.
- 8.4175e-07 prot_Q8N9L9 [extracellular] + pmet_HMR_1295 [peroxisome] → H2O [peroxisome] + omega-COOH-dinor-LTE4-CoA [peroxisome]. (No4), encoded by ACOT4.
- 8.4175e-07 prot_Q86TX2 [extracellular] + pmet_HMR_1295 [peroxisome] → H2O [peroxisome] + omega-COOH-dinor-LTE4-CoA [peroxisome]. (No5), encoded by ACOT1.
- 1.5964e-07 prot_Q3I5F7 [extracellular] + pmet_HMR_1295 [peroxisome] → H2O [peroxisome] + omega-COOH-dinor-LTE4-CoA [peroxisome]. (No6), encoded by ACOT6.
- 8.4175e-07 prot_P49753 [extracellular] + pmet_HMR_1295_REV [peroxisome] → 18-COOH-LTE4 [peroxisome] + CoA [peroxisome] + H+ [peroxisome]. (reversible) (No2), encoded by ACOT2.
- 8.4175e-07 prot_Q14032 [extracellular] + pmet_HMR_1295_REV [peroxisome] → 18-COOH-LTE4 [peroxisome] + CoA [peroxisome] + H+ [peroxisome]. (reversible) (No3), encoded by BAAT.
- 8.4175e-07 prot_Q8N9L9 [extracellular] + pmet_HMR_1295_REV [peroxisome] → 18-COOH-LTE4 [peroxisome] + CoA [peroxisome] + H+ [peroxisome]. (reversible) (No4), encoded by ACOT4.
- 8.4175e-07 prot_Q86TX2 [extracellular] + pmet_HMR_1295_REV [peroxisome] → 18-COOH-LTE4 [peroxisome] + CoA [peroxisome] + H+ [peroxisome]. (reversible) (No5), encoded by ACOT1.
- 1.5964e-07 prot_Q3I5F7 [extracellular] + pmet_HMR_1295_REV [peroxisome] → 18-COOH-LTE4 [peroxisome] + CoA [peroxisome] + H+ [peroxisome]. (reversible) (No6), encoded by ACOT6.
- 12.8601 prot_Q15067 [extracellular] + pmet_HMR_1291 [peroxisome] → (18E)-20-oxo-20-CoA-LTE4 [peroxisome] + H2O2 [peroxisome]. (No2), encoded by ACOX1.
- 0.0095785 prot_Q96GR2 [extracellular] + pmet_HMR_1290_REV [peroxisome] → 20-COOH-LTE4-CoA [peroxisome] + AMP [peroxisome] + PPi [peroxisome]. (reversible) (No2), encoded by ACSBG1.
- 0.0095785 prot_O95573 [extracellular] + pmet_HMR_1290_REV [peroxisome] → 20-COOH-LTE4-CoA [peroxisome] + AMP [peroxisome] + PPi [peroxisome]. (reversible) (No3), encoded by ACSL3.
- 0.0095785 prot_Q5FVE4 [extracellular] + pmet_HMR_1290_REV [peroxisome] → 20-COOH-LTE4-CoA [peroxisome] + AMP [peroxisome] + PPi [peroxisome]. (reversible) (No4), encoded by ACSBG2.
- 0.0095785 prot_O14975 [extracellular] + pmet_HMR_1290_REV [peroxisome] → 20-COOH-LTE4-CoA [peroxisome] + AMP [peroxisome] + PPi [peroxisome]. (reversible) (No5), encoded by SLC27A2.
- 0.0095785 prot_P33121 [extracellular] + pmet_HMR_1290_REV [peroxisome] → 20-COOH-LTE4-CoA [peroxisome] + AMP [peroxisome] + PPi [peroxisome]. (reversible) (No6), encoded by ACSL1.
- 0.0095785 prot_Q9UKU0 [extracellular] + pmet_HMR_1290_REV [peroxisome] → 20-COOH-LTE4-CoA [peroxisome] + AMP [peroxisome] + PPi [peroxisome]. (reversible) (No7), encoded by ACSL6.
- 0.0095785 prot_Q9ULC5 [extracellular] + pmet_HMR_1290_REV [peroxisome] → 20-COOH-LTE4-CoA [peroxisome] + AMP [peroxisome] + PPi [peroxisome]. (reversible) (No8), encoded by ACSL5.
- 0.0095785 prot_A0A087WXM9 [extracellular] + pmet_HMR_1290_REV [peroxisome] → 20-COOH-LTE4-CoA [peroxisome] + AMP [peroxisome] + PPi [peroxisome]. (reversible) (No9), encoded by MEIKIN.
- 7.9365e-05 prot_P05091 [extracellular] + pmet_HMR_1289 [peroxisome] → 20-COOH-LTE4 [peroxisome] + 2 H+ [peroxisome] + NADH [peroxisome]. (No2), encoded by ALDH2.
- 7.9365e-05 prot_P30837 [extracellular] + pmet_HMR_1289 [peroxisome] → 20-COOH-LTE4 [peroxisome] + 2 H+ [peroxisome] + NADH [peroxisome]. (No3), encoded by ALDH1B1.
- 7.9365e-05 prot_P49189 [extracellular] + pmet_HMR_1289 [peroxisome] → 20-COOH-LTE4 [peroxisome] + 2 H+ [peroxisome] + NADH [peroxisome]. (No4), encoded by ALDH9A1.
- 7.9365e-05 prot_P49419 [extracellular] + pmet_HMR_1289 [peroxisome] → 20-COOH-LTE4 [peroxisome] + 2 H+ [peroxisome] + NADH [peroxisome]. (No5), encoded by ALDH7A1.
- 0.00038742 prot_P28332 [extracellular] + pmet_HMR_1288 [peroxisome] → 20-oxo-LTE4 [peroxisome] + H+ [peroxisome] + NADH [peroxisome]. (No2), encoded by ADH6.
- 0.00038742 prot_P07327 [extracellular] + pmet_HMR_1288 [peroxisome] → 20-oxo-LTE4 [peroxisome] + H+ [peroxisome] + NADH [peroxisome]. (No3), encoded by ADH1A.
- 0.00038742 prot_P40394 [extracellular] + pmet_HMR_1288 [peroxisome] → 20-oxo-LTE4 [peroxisome] + H+ [peroxisome] + NADH [peroxisome]. (No4), encoded by ADH7.
- 0.00038742 prot_P00325 [extracellular] + pmet_HMR_1288 [peroxisome] → 20-oxo-LTE4 [peroxisome] + H+ [peroxisome] + NADH [peroxisome]. (No5), encoded by ADH1B.
- 1.5288e-07 prot_P11766 [extracellular] + pmet_HMR_1288 [peroxisome] → 20-oxo-LTE4 [peroxisome] + H+ [peroxisome] + NADH [peroxisome]. (No6), encoded by ADH5.
- 0.00038742 prot_P08319 [extracellular] + pmet_HMR_1288 [peroxisome] → 20-oxo-LTE4 [peroxisome] + H+ [peroxisome] + NADH [peroxisome]. (No7), encoded by ADH4.
- 0.00038742 prot_P00326 [extracellular] + pmet_HMR_1288 [peroxisome] → 20-oxo-LTE4 [peroxisome] + H+ [peroxisome] + NADH [peroxisome]. (No8), encoded by ADH1C.
- H+ + leukotriene C4 → pmet_HMR_1084 in the extracellular. (arm), encoded by GGT5 or GGT1 or GGTLC2 or GGT7 or ENSG00000133475 or GGTLC1 or GGT6.
- 2.4155e-07 prot_P36269 + pmet_HMR_1084 → 5-L-gamma-glutamyl + LTD4 in the extracellular. (No1), encoded by GGT5.
- H2O + LTD4 → pmet_HMR_1085 in the extracellular. (arm), encoded by DPEP1 or DPEP3 or DPEP2.
- pmet_HMR_1085 + 1.9841e-07 prot_P16444 → glycine + leukotriene E4 in the extracellular. (No1), encoded by DPEP1.
- pmet_HMR_1085 + 1.9841e-07 prot_Q9H4B8 → glycine + leukotriene E4 in the extracellular. (No2), encoded by DPEP3.
- pmet_HMR_1085 + 1.9841e-07 prot_Q9H4A9 → glycine + leukotriene E4 in the extracellular. (No3), encoded by DPEP2.
- 2.4155e-07 prot_P19440 + pmet_HMR_1084 → 5-L-gamma-glutamyl + LTD4 in the extracellular. (No2), encoded by GGT1.
- 2.4155e-07 prot_Q14390 + pmet_HMR_1084 → 5-L-gamma-glutamyl + LTD4 in the extracellular. (No3), encoded by GGTLC2.
- 2.4155e-07 prot_Q9UJ14 + pmet_HMR_1084 → 5-L-gamma-glutamyl + LTD4 in the extracellular. (No4), encoded by GGT7.
- 2.4155e-07 prot_P36268 + pmet_HMR_1084 → 5-L-gamma-glutamyl + LTD4 in the extracellular. (No5), encoded by ENSG00000133475.
- 2.4155e-07 prot_Q9BX51 + pmet_HMR_1084 → 5-L-gamma-glutamyl + LTD4 in the extracellular. (No6), encoded by GGTLC1.
- 2.4155e-07 prot_Q6P531 + pmet_HMR_1084 → 5-L-gamma-glutamyl + LTD4 in the extracellular. (No7), encoded by GGT6.
- H+ + leukotriene A4 + NADPH + O2 → pmet_HMR_1096 in the nucleus. (arm), encoded by ALOX5 or ALOX12.
- 0.034722 prot_P09917 [extracellular] + pmet_HMR_1096 [nucleus] → 5,6-epoxytetraene [nucleus] + H2O [nucleus] + NADP+ [nucleus]. (No1), encoded by ALOX5.
- 2.1204e-05 prot_P18054 [extracellular] + pmet_HMR_1096 [nucleus] → 5,6-epoxytetraene [nucleus] + H2O [nucleus] + NADP+ [nucleus]. (No2), encoded by ALOX12.
- leukotriene B4 + NAD+ → pmet_HMR_1101 in the mitochondria. (arm), encoded by DHRS4 or CBR1 or CBR3.
- 1.1292e-06 prot_Q9BTZ2 [extracellular] + pmet_HMR_1101 [mitochondria] → 12-keto-LTB4 [mitochondria] + H+ [mitochondria] + NADH [mitochondria]. (No1), encoded by DHRS4.
- 12-keto-LTB4 + GSH → pmet_HMR_1120 in the mitochondria. (arm), encoded by MGST1 or GSTO2 or GSTP1 or MGST2 or GSTT2 or GSTZ1 or GSTT2B or GSTM1 or GSTM5 or GSTM3 or MGST3 or PTGES or GSTO1 or HPGDS or GSTM4 or GSTA4 or GSTA3 or GSTA5 or GSTK1 or GSTM2 or GSTA1 or GSTA2.
- 2.0276e-07 prot_P10620 [extracellular] + pmet_HMR_1120 [mitochondria] → 12-oxo-c-LTB3 [mitochondria]. (No1), encoded by MGST1.
- 12-oxo-c-LTB3 → pmet_HMR_1120_REV in the mitochondria. (reversible) (arm), encoded by MGST1 or GSTO2 or GSTP1 or MGST2 or GSTT2 or GSTZ1 or GSTT2B or GSTM1 or GSTM5 or GSTM3 or MGST3 or PTGES or GSTO1 or HPGDS or GSTM4 or GSTA4 or GSTA3 or GSTA5 or GSTK1 or GSTM2 or GSTA1 or GSTA2.
- 2.8935e-08 prot_P10620 [extracellular] + pmet_HMR_1120_REV [mitochondria] → 12-keto-LTB4 [mitochondria] + GSH [mitochondria]. (reversible) (No1), encoded by MGST1.
- 12-keto-LTB4 + H+ + NADH → pmet_HMR_1229 in the mitochondria. (arm), encoded by PTGR1 or HSD17B12 or TECRL.
- 3.7037e-06 prot_Q14914 [extracellular] + pmet_HMR_1229 [mitochondria] → 10,11-dihydro-12-oxo-LTB4 [mitochondria] + NAD+ [mitochondria]. (No1), encoded by PTGR1.
- 10,11-dihydro-12-oxo-LTB4 + H+ + NADPH → pmet_HMR_1232 in the mitochondria. (arm), encoded by DHRS4 or CBR1 or CBR3.
- 1.5518e-06 prot_Q9BTZ2 [extracellular] + pmet_HMR_1232 [mitochondria] → 10,11-dihydro-LTB4 [mitochondria] + NADP+ [mitochondria]. (No1), encoded by DHRS4.
- 10,11-dihydro-LTB4 + ATP + CoA → pmet_HMR_1264_REV in the mitochondria. (reversible) (arm), encoded by ACSL4 or ACSBG1 or ACSL3 or ACSBG2 or SLC27A2 or ACSL1 or ACSL6 or ACSL5 or MEIKIN.
- 0.0095785 prot_O60488 [extracellular] + pmet_HMR_1264_REV [mitochondria] → 10,11-dihydro-LTB4-CoA [mitochondria] + AMP [mitochondria] + PPi [mitochondria]. (reversible) (No1), encoded by ACSL4.
- 10,11-dihydro-LTB4-CoA + AMP + PPi → pmet_HMR_1264 in the mitochondria. (arm), encoded by ACSL4 or ACSBG1 or ACSL3 or ACSBG2 or SLC27A2 or ACSL1 or ACSL6 or ACSL5 or MEIKIN.
- 0.00023148 prot_O60488 [extracellular] + pmet_HMR_1264 [mitochondria] → 10,11-dihydro-LTB4 [mitochondria] + ATP [mitochondria] + CoA [mitochondria]. (No1), encoded by ACSL4.
- 0.00023148 prot_Q96GR2 [extracellular] + pmet_HMR_1264 [mitochondria] → 10,11-dihydro-LTB4 [mitochondria] + ATP [mitochondria] + CoA [mitochondria]. (No2), encoded by ACSBG1.
- 0.00023148 prot_O95573 [extracellular] + pmet_HMR_1264 [mitochondria] → 10,11-dihydro-LTB4 [mitochondria] + ATP [mitochondria] + CoA [mitochondria]. (No3), encoded by ACSL3.
- 0.00023148 prot_Q5FVE4 [extracellular] + pmet_HMR_1264 [mitochondria] → 10,11-dihydro-LTB4 [mitochondria] + ATP [mitochondria] + CoA [mitochondria]. (No4), encoded by ACSBG2.
- 0.00023148 prot_O14975 [extracellular] + pmet_HMR_1264 [mitochondria] → 10,11-dihydro-LTB4 [mitochondria] + ATP [mitochondria] + CoA [mitochondria]. (No5), encoded by SLC27A2.
- 0.00023148 prot_P33121 [extracellular] + pmet_HMR_1264 [mitochondria] → 10,11-dihydro-LTB4 [mitochondria] + ATP [mitochondria] + CoA [mitochondria]. (No6), encoded by ACSL1.
- 0.00023148 prot_Q9UKU0 [extracellular] + pmet_HMR_1264 [mitochondria] → 10,11-dihydro-LTB4 [mitochondria] + ATP [mitochondria] + CoA [mitochondria]. (No7), encoded by ACSL6.
- 0.00023148 prot_Q9ULC5 [extracellular] + pmet_HMR_1264 [mitochondria] → 10,11-dihydro-LTB4 [mitochondria] + ATP [mitochondria] + CoA [mitochondria]. (No8), encoded by ACSL5.
- 0.00023148 prot_A0A087WXM9 [extracellular] + pmet_HMR_1264 [mitochondria] → 10,11-dihydro-LTB4 [mitochondria] + ATP [mitochondria] + CoA [mitochondria]. (No9), encoded by MEIKIN.
- 10,11-dihydro-LTB4-CoA + O2 → pmet_HMR_1270 in the mitochondria. (arm), encoded by ACOX3 or ACOX1.
- 12.8601 prot_O15254 [extracellular] + pmet_HMR_1270 [mitochondria] → 5(S),12(R)-dihydroxy-eicosa-2,8-trans-6,14-cis-tetraenoyl-CoA [mitochondria] + H2O2 [mitochondria]. (No1), encoded by ACOX3.
- 5(S),12(R)-dihydroxy-eicosa-2,8-trans-6,14-cis-tetraenoyl-CoA [mitochondria] + H2O [mitochondria] + 4.9017e-08 prot_P30084 [extracellular] + 4.9017e-08 prot_P40939 [extracellular] + 4.9017e-08 prot_Q08426 [extracellular] → 3(S),5(S),12(R)-trihydroxy-eicosa-8-trans-6,14-cis-trienoyl-CoA [mitochondria]. (No1), encoded by HADHA and EHHADH and ECHS1.
- 3(S),5(S),12(R)-trihydroxy-eicosa-8-trans-6,14-cis-trienoyl-CoA [mitochondria] + NAD+ [mitochondria] + 1.5288e-07 prot_P40939 [extracellular] + 1.5288e-07 prot_Q16836 [extracellular] + 1.5288e-07 prot_Q99714 [extracellular] → 3-oxo-5(S),12(R)-dihydroxy-eicosa-8-trans-6,14-cis-trienoyl-CoA [mitochondria] + H+ [mitochondria] + NADH [mitochondria]. (No1), encoded by HSD17B10 and HADHA and HADH.
- 3-oxo-5(S),12(R)-dihydroxy-eicosa-8-trans-6,14-cis-trienoyl-CoA [mitochondria] + CoA [mitochondria] + 1.8769e-05 prot_P40939 [extracellular] + 1.8769e-05 prot_P42765 [extracellular] + 1.8769e-05 prot_P55084 [extracellular] → 3(S),10(R)-OH-octadeca-6-trans-4,12-cis-trienoyl-CoA [mitochondria] + acetyl-CoA [mitochondria]. (No1), encoded by HADHA and HADHB and ACAA2.
- 3(S),10(R)-OH-octadeca-6-trans-4,12-cis-trienoyl-CoA + H2O → pmet_HMR_1278 in the mitochondria. (arm), encoded by ACOT7 or ACOT2 or BAAT or ACOT4 or ACOT1 or ACOT6.
- 8.4175e-07 prot_O00154 [extracellular] + pmet_HMR_1278 [mitochondria] → 3(S),10(R)-OH-octadeca-6-trans-4,12-cis-trienoate [mitochondria] + CoA [mitochondria] + H+ [mitochondria]. (No1), encoded by ACOT7.
- 8.4175e-07 prot_P49753 [extracellular] + pmet_HMR_1278 [mitochondria] → 3(S),10(R)-OH-octadeca-6-trans-4,12-cis-trienoate [mitochondria] + CoA [mitochondria] + H+ [mitochondria]. (No2), encoded by ACOT2.
- 8.4175e-07 prot_Q14032 [extracellular] + pmet_HMR_1278 [mitochondria] → 3(S),10(R)-OH-octadeca-6-trans-4,12-cis-trienoate [mitochondria] + CoA [mitochondria] + H+ [mitochondria]. (No3), encoded by BAAT.
- 8.4175e-07 prot_Q8N9L9 [extracellular] + pmet_HMR_1278 [mitochondria] → 3(S),10(R)-OH-octadeca-6-trans-4,12-cis-trienoate [mitochondria] + CoA [mitochondria] + H+ [mitochondria]. (No4), encoded by ACOT4.
- 8.4175e-07 prot_Q86TX2 [extracellular] + pmet_HMR_1278 [mitochondria] → 3(S),10(R)-OH-octadeca-6-trans-4,12-cis-trienoate [mitochondria] + CoA [mitochondria] + H+ [mitochondria]. (No5), encoded by ACOT1.
- 1.5964e-07 prot_Q3I5F7 [extracellular] + pmet_HMR_1278 [mitochondria] → 3(S),10(R)-OH-octadeca-6-trans-4,12-cis-trienoate [mitochondria] + CoA [mitochondria] + H+ [mitochondria]. (No6), encoded by ACOT6.
- 12.8601 prot_Q15067 [extracellular] + pmet_HMR_1270 [mitochondria] → 5(S),12(R)-dihydroxy-eicosa-2,8-trans-6,14-cis-tetraenoyl-CoA [mitochondria] + H2O2 [mitochondria]. (No2), encoded by ACOX1.
- 0.0095785 prot_Q96GR2 [extracellular] + pmet_HMR_1264_REV [mitochondria] → 10,11-dihydro-LTB4-CoA [mitochondria] + AMP [mitochondria] + PPi [mitochondria]. (reversible) (No2), encoded by ACSBG1.
- 0.0095785 prot_O95573 [extracellular] + pmet_HMR_1264_REV [mitochondria] → 10,11-dihydro-LTB4-CoA [mitochondria] + AMP [mitochondria] + PPi [mitochondria]. (reversible) (No3), encoded by ACSL3.
- 0.0095785 prot_Q5FVE4 [extracellular] + pmet_HMR_1264_REV [mitochondria] → 10,11-dihydro-LTB4-CoA [mitochondria] + AMP [mitochondria] + PPi [mitochondria]. (reversible) (No4), encoded by ACSBG2.
- 0.0095785 prot_O14975 [extracellular] + pmet_HMR_1264_REV [mitochondria] → 10,11-dihydro-LTB4-CoA [mitochondria] + AMP [mitochondria] + PPi [mitochondria]. (reversible) (No5), encoded by SLC27A2.
- 0.0095785 prot_P33121 [extracellular] + pmet_HMR_1264_REV [mitochondria] → 10,11-dihydro-LTB4-CoA [mitochondria] + AMP [mitochondria] + PPi [mitochondria]. (reversible) (No6), encoded by ACSL1.
- 0.0095785 prot_Q9UKU0 [extracellular] + pmet_HMR_1264_REV [mitochondria] → 10,11-dihydro-LTB4-CoA [mitochondria] + AMP [mitochondria] + PPi [mitochondria]. (reversible) (No7), encoded by ACSL6.
- 0.0095785 prot_Q9ULC5 [extracellular] + pmet_HMR_1264_REV [mitochondria] → 10,11-dihydro-LTB4-CoA [mitochondria] + AMP [mitochondria] + PPi [mitochondria]. (reversible) (No8), encoded by ACSL5.
- 0.0095785 prot_A0A087WXM9 [extracellular] + pmet_HMR_1264_REV [mitochondria] → 10,11-dihydro-LTB4-CoA [mitochondria] + AMP [mitochondria] + PPi [mitochondria]. (reversible) (No9), encoded by MEIKIN.
- 1.5518e-06 prot_P16152 [extracellular] + pmet_HMR_1232 [mitochondria] → 10,11-dihydro-LTB4 [mitochondria] + NADP+ [mitochondria]. (No2), encoded by CBR1.
- 1.5518e-06 prot_O75828 [extracellular] + pmet_HMR_1232 [mitochondria] → 10,11-dihydro-LTB4 [mitochondria] + NADP+ [mitochondria]. (No3), encoded by CBR3.
- 10,11-dihydro-12-oxo-LTB4 + H+ + NADPH → pmet_HMR_1281_REV in the mitochondria. (reversible) (arm), encoded by DHRS4 or CBR1 or CBR3.
- 1.5518e-06 prot_Q9BTZ2 [extracellular] + pmet_HMR_1281_REV [mitochondria] → 10,11-dihydro-12-epi-LTB4 [mitochondria] + NADP+ [mitochondria]. (reversible) (No1), encoded by DHRS4.
- 10,11-dihydro-12-epi-LTB4 + NADP+ → pmet_HMR_1281 in the mitochondria. (arm), encoded by DHRS4 or CBR1 or CBR3.
- 1.1431e-06 prot_Q9BTZ2 [extracellular] + pmet_HMR_1281 [mitochondria] → 10,11-dihydro-12-oxo-LTB4 [mitochondria] + H+ [mitochondria] + NADPH [mitochondria]. (No1), encoded by DHRS4.
- 1.1431e-06 prot_P16152 [extracellular] + pmet_HMR_1281 [mitochondria] → 10,11-dihydro-12-oxo-LTB4 [mitochondria] + H+ [mitochondria] + NADPH [mitochondria]. (No2), encoded by CBR1.
- 1.1431e-06 prot_O75828 [extracellular] + pmet_HMR_1281 [mitochondria] → 10,11-dihydro-12-oxo-LTB4 [mitochondria] + H+ [mitochondria] + NADPH [mitochondria]. (No3), encoded by CBR3.
- 1.5518e-06 prot_P16152 [extracellular] + pmet_HMR_1281_REV [mitochondria] → 10,11-dihydro-12-epi-LTB4 [mitochondria] + NADP+ [mitochondria]. (reversible) (No2), encoded by CBR1.
- 1.5518e-06 prot_O75828 [extracellular] + pmet_HMR_1281_REV [mitochondria] → 10,11-dihydro-12-epi-LTB4 [mitochondria] + NADP+ [mitochondria]. (reversible) (No3), encoded by CBR3.
- 4.7893e-05 prot_Q53GQ0 [extracellular] + pmet_HMR_1229 [mitochondria] → 10,11-dihydro-12-oxo-LTB4 [mitochondria] + NAD+ [mitochondria]. (No2), encoded by HSD17B12.
- 4.9603e-05 prot_Q5HYJ1 [extracellular] + pmet_HMR_1229 [mitochondria] → 10,11-dihydro-12-oxo-LTB4 [mitochondria] + NAD+ [mitochondria]. (No3), encoded by TECRL.
- 2.8935e-08 prot_Q9H4Y5 [extracellular] + pmet_HMR_1120_REV [mitochondria] → 12-keto-LTB4 [mitochondria] + GSH [mitochondria]. (reversible) (No2), encoded by GSTO2.
- 2.8935e-08 prot_P09211 [extracellular] + pmet_HMR_1120_REV [mitochondria] → 12-keto-LTB4 [mitochondria] + GSH [mitochondria]. (reversible) (No3), encoded by GSTP1.
- 2.8935e-08 prot_Q99735 [extracellular] + pmet_HMR_1120_REV [mitochondria] → 12-keto-LTB4 [mitochondria] + GSH [mitochondria]. (reversible) (No4), encoded by MGST2.
- 2.8935e-08 prot_O43708 [extracellular] + pmet_HMR_1120_REV [mitochondria] → 12-keto-LTB4 [mitochondria] + GSH [mitochondria]. (reversible) (No5), encoded by GSTZ1.
- 2.8935e-08 prot_P0CG30 [extracellular] + pmet_HMR_1120_REV [mitochondria] → 12-keto-LTB4 [mitochondria] + GSH [mitochondria]. (reversible) (No6), encoded by GSTT2B.
- 2.8935e-08 prot_P09488 [extracellular] + pmet_HMR_1120_REV [mitochondria] → 12-keto-LTB4 [mitochondria] + GSH [mitochondria]. (reversible) (No7), encoded by GSTM1.
- 2.8935e-08 prot_P46439 [extracellular] + pmet_HMR_1120_REV [mitochondria] → 12-keto-LTB4 [mitochondria] + GSH [mitochondria]. (reversible) (No8), encoded by GSTM5.
- 2.8935e-08 prot_P21266 [extracellular] + pmet_HMR_1120_REV [mitochondria] → 12-keto-LTB4 [mitochondria] + GSH [mitochondria]. (reversible) (No9), encoded by GSTM3.
- 2.8935e-08 prot_O14880 [extracellular] + pmet_HMR_1120_REV [mitochondria] → 12-keto-LTB4 [mitochondria] + GSH [mitochondria]. (reversible) (No10), encoded by MGST3.
- 3.7037e-06 prot_O14684 [extracellular] + pmet_HMR_1120_REV [mitochondria] → 12-keto-LTB4 [mitochondria] + GSH [mitochondria]. (reversible) (No11), encoded by PTGES.
- 2.8935e-08 prot_P78417 [extracellular] + pmet_HMR_1120_REV [mitochondria] → 12-keto-LTB4 [mitochondria] + GSH [mitochondria]. (reversible) (No12), encoded by GSTO1.
- 2.8935e-08 prot_O60760 [extracellular] + pmet_HMR_1120_REV [mitochondria] → 12-keto-LTB4 [mitochondria] + GSH [mitochondria]. (reversible) (No13), encoded by HPGDS.
- 2.8935e-08 prot_Q03013 [extracellular] + pmet_HMR_1120_REV [mitochondria] → 12-keto-LTB4 [mitochondria] + GSH [mitochondria]. (reversible) (No14), encoded by GSTM4.
- 2.8935e-08 prot_O15217 [extracellular] + pmet_HMR_1120_REV [mitochondria] → 12-keto-LTB4 [mitochondria] + GSH [mitochondria]. (reversible) (No15), encoded by GSTA4.
- 2.8935e-08 prot_Q16772 [extracellular] + pmet_HMR_1120_REV [mitochondria] → 12-keto-LTB4 [mitochondria] + GSH [mitochondria]. (reversible) (No16), encoded by GSTA3.
- 2.8935e-08 prot_Q7RTV2 [extracellular] + pmet_HMR_1120_REV [mitochondria] → 12-keto-LTB4 [mitochondria] + GSH [mitochondria]. (reversible) (No17), encoded by GSTA5.
- 2.8935e-08 prot_Q9Y2Q3 [extracellular] + pmet_HMR_1120_REV [mitochondria] → 12-keto-LTB4 [mitochondria] + GSH [mitochondria]. (reversible) (No18), encoded by GSTK1.
- 2.8935e-08 prot_P28161 [extracellular] + pmet_HMR_1120_REV [mitochondria] → 12-keto-LTB4 [mitochondria] + GSH [mitochondria]. (reversible) (No19), encoded by GSTM2.
- 2.8935e-08 prot_P08263 [extracellular] + pmet_HMR_1120_REV [mitochondria] → 12-keto-LTB4 [mitochondria] + GSH [mitochondria]. (reversible) (No20), encoded by GSTA1.
- 2.8935e-08 prot_P09210 [extracellular] + pmet_HMR_1120_REV [mitochondria] → 12-keto-LTB4 [mitochondria] + GSH [mitochondria]. (reversible) (No21), encoded by GSTA2.
- 12-oxo-c-LTB3 + H+ + NADPH → pmet_HMR_1124_REV in the mitochondria. (reversible) (arm), encoded by DHRS4 or CBR1 or CBR3.
- 1.5518e-06 prot_Q9BTZ2 [extracellular] + pmet_HMR_1124_REV [mitochondria] → 10,11-dihydro-12R-hydroxy-LTC4 [mitochondria] + NADP+ [mitochondria]. (reversible) (No1), encoded by DHRS4.
- 10,11-dihydro-12R-hydroxy-LTC4 + NADP+ → pmet_HMR_1124 in the mitochondria. (arm), encoded by DHRS4 or CBR1 or CBR3.
- 1.1431e-06 prot_Q9BTZ2 [extracellular] + pmet_HMR_1124 [mitochondria] → 12-oxo-c-LTB3 [mitochondria] + H+ [mitochondria] + NADPH [mitochondria]. (No1), encoded by DHRS4.
- 1.1431e-06 prot_P16152 [extracellular] + pmet_HMR_1124 [mitochondria] → 12-oxo-c-LTB3 [mitochondria] + H+ [mitochondria] + NADPH [mitochondria]. (No2), encoded by CBR1.
- 1.1431e-06 prot_O75828 [extracellular] + pmet_HMR_1124 [mitochondria] → 12-oxo-c-LTB3 [mitochondria] + H+ [mitochondria] + NADPH [mitochondria]. (No3), encoded by CBR3.
- 1.5518e-06 prot_P16152 [extracellular] + pmet_HMR_1124_REV [mitochondria] → 10,11-dihydro-12R-hydroxy-LTC4 [mitochondria] + NADP+ [mitochondria]. (reversible) (No2), encoded by CBR1.
- 1.5518e-06 prot_O75828 [extracellular] + pmet_HMR_1124_REV [mitochondria] → 10,11-dihydro-12R-hydroxy-LTC4 [mitochondria] + NADP+ [mitochondria]. (reversible) (No3), encoded by CBR3.
- 2.0276e-07 prot_Q9H4Y5 [extracellular] + pmet_HMR_1120 [mitochondria] → 12-oxo-c-LTB3 [mitochondria]. (No2), encoded by GSTO2.
- 2.0276e-07 prot_P09211 [extracellular] + pmet_HMR_1120 [mitochondria] → 12-oxo-c-LTB3 [mitochondria]. (No3), encoded by GSTP1.
- 2.0276e-07 prot_Q99735 [extracellular] + pmet_HMR_1120 [mitochondria] → 12-oxo-c-LTB3 [mitochondria]. (No4), encoded by MGST2.
- 2.0276e-07 prot_O43708 [extracellular] + pmet_HMR_1120 [mitochondria] → 12-oxo-c-LTB3 [mitochondria]. (No5), encoded by GSTZ1.
- 2.0276e-07 prot_P0CG30 [extracellular] + pmet_HMR_1120 [mitochondria] → 12-oxo-c-LTB3 [mitochondria]. (No6), encoded by GSTT2B.
- 2.0276e-07 prot_P09488 [extracellular] + pmet_HMR_1120 [mitochondria] → 12-oxo-c-LTB3 [mitochondria]. (No7), encoded by GSTM1.
- 2.0276e-07 prot_P46439 [extracellular] + pmet_HMR_1120 [mitochondria] → 12-oxo-c-LTB3 [mitochondria]. (No8), encoded by GSTM5.
- 2.0276e-07 prot_P21266 [extracellular] + pmet_HMR_1120 [mitochondria] → 12-oxo-c-LTB3 [mitochondria]. (No9), encoded by GSTM3.
- 2.0276e-07 prot_O14880 [extracellular] + pmet_HMR_1120 [mitochondria] → 12-oxo-c-LTB3 [mitochondria]. (No10), encoded by MGST3.
- 3.7037e-06 prot_O14684 [extracellular] + pmet_HMR_1120 [mitochondria] → 12-oxo-c-LTB3 [mitochondria]. (No11), encoded by PTGES.
- 2.0276e-07 prot_P78417 [extracellular] + pmet_HMR_1120 [mitochondria] → 12-oxo-c-LTB3 [mitochondria]. (No12), encoded by GSTO1.
- 2.0276e-07 prot_O60760 [extracellular] + pmet_HMR_1120 [mitochondria] → 12-oxo-c-LTB3 [mitochondria]. (No13), encoded by HPGDS.
- 2.0276e-07 prot_Q03013 [extracellular] + pmet_HMR_1120 [mitochondria] → 12-oxo-c-LTB3 [mitochondria]. (No14), encoded by GSTM4.
- 2.0276e-07 prot_O15217 [extracellular] + pmet_HMR_1120 [mitochondria] → 12-oxo-c-LTB3 [mitochondria]. (No15), encoded by GSTA4.
- 2.0276e-07 prot_Q16772 [extracellular] + pmet_HMR_1120 [mitochondria] → 12-oxo-c-LTB3 [mitochondria]. (No16), encoded by GSTA3.
- 2.0276e-07 prot_Q7RTV2 [extracellular] + pmet_HMR_1120 [mitochondria] → 12-oxo-c-LTB3 [mitochondria]. (No17), encoded by GSTA5.
- 2.0276e-07 prot_Q9Y2Q3 [extracellular] + pmet_HMR_1120 [mitochondria] → 12-oxo-c-LTB3 [mitochondria]. (No18), encoded by GSTK1.
- 2.0276e-07 prot_P28161 [extracellular] + pmet_HMR_1120 [mitochondria] → 12-oxo-c-LTB3 [mitochondria]. (No19), encoded by GSTM2.
- 2.0276e-07 prot_P08263 [extracellular] + pmet_HMR_1120 [mitochondria] → 12-oxo-c-LTB3 [mitochondria]. (No20), encoded by GSTA1.
- 2.0276e-07 prot_P09210 [extracellular] + pmet_HMR_1120 [mitochondria] → 12-oxo-c-LTB3 [mitochondria]. (No21), encoded by GSTA2.
- 1.1292e-06 prot_P16152 [extracellular] + pmet_HMR_1101 [mitochondria] → 12-keto-LTB4 [mitochondria] + H+ [mitochondria] + NADH [mitochondria]. (No2), encoded by CBR1.
- 1.1292e-06 prot_O75828 [extracellular] + pmet_HMR_1101 [mitochondria] → 12-keto-LTB4 [mitochondria] + H+ [mitochondria] + NADH [mitochondria]. (No3), encoded by CBR3.
- leukotriene B4 + NADP+ → pmet_HMR_1102 in the mitochondria. (arm), encoded by DHRS4 or CBR1 or CBR3.
- 1.1431e-06 prot_Q9BTZ2 [extracellular] + pmet_HMR_1102 [mitochondria] → 12-keto-LTB4 [mitochondria] + H+ [mitochondria] + NADPH [mitochondria]. (No1), encoded by DHRS4.
- 1.1431e-06 prot_P16152 [extracellular] + pmet_HMR_1102 [mitochondria] → 12-keto-LTB4 [mitochondria] + H+ [mitochondria] + NADPH [mitochondria]. (No2), encoded by CBR1.
- 1.1431e-06 prot_O75828 [extracellular] + pmet_HMR_1102 [mitochondria] → 12-keto-LTB4 [mitochondria] + H+ [mitochondria] + NADPH [mitochondria]. (No3), encoded by CBR3.
- leukotriene B4 + NAD+ → pmet_HMR_1103 in the endoplasmic reticulum. (arm), encoded by DHRS4 or CBR1 or CBR3.
- 1.1292e-06 prot_Q9BTZ2 [extracellular] + pmet_HMR_1103 [endoplasmic reticulum] → 12-keto-LTB4 [endoplasmic reticulum] + H+ [endoplasmic reticulum] + NADH [endoplasmic reticulum]. (No1), encoded by DHRS4.
- 12-keto-LTB4 + H+ + NADPH + O2 → pmet_HMR_1108 in the endoplasmic reticulum. (arm), encoded by CYP4F11 or CYP4F22 or CYP4F2 or CYP4F8 or CYP4F3.
- 0.0006065 prot_Q9HBI6 [extracellular] + pmet_HMR_1108 [endoplasmic reticulum] → 12-oxo-20-hydroxy-LTB4 [endoplasmic reticulum] + H2O [endoplasmic reticulum] + NADP+ [endoplasmic reticulum]. (No1), encoded by CYP4F11.
- 12-oxo-20-hydroxy-LTB4 + H+ + NADPH + O2 → pmet_HMR_1110 in the endoplasmic reticulum. (arm), encoded by CYP4F11 or CYP4F22 or CYP4F2 or CYP4F8 or CYP4F3.
- 0.0006065 prot_Q9HBI6 [extracellular] + pmet_HMR_1110 [endoplasmic reticulum] → 12-oxo-20-dihydroxy-LTB4 [endoplasmic reticulum] + H2O [endoplasmic reticulum] + NADP+ [endoplasmic reticulum]. (No1), encoded by CYP4F11.
- 12-oxo-20-dihydroxy-LTB4 + H+ + NADPH + O2 → pmet_HMR_1112 in the endoplasmic reticulum. (arm), encoded by CYP4F11 or CYP4F22 or CYP4F2 or CYP4F8 or CYP4F3.
- 0.0006065 prot_Q9HBI6 [extracellular] + pmet_HMR_1112 [endoplasmic reticulum] → 12-oxo-20-trihydroxy-LTB4 [endoplasmic reticulum] + H2O [endoplasmic reticulum] + NADP+ [endoplasmic reticulum]. (No1), encoded by CYP4F11.
- 12-oxo-20-trihydroxy-LTB4 → 12-oxo-20-carboxy-LTB4 + H+ + H2O in the endoplasmic reticulum. (reversible), no gene assigned.
- 12-oxo-20-carboxy-LTB4 + H+ + H2O → 12-oxo-20-trihydroxy-LTB4 in the endoplasmic reticulum. HMR_1115, no gene assigned.
- 12-oxo-20-carboxy-LTB4 + H+ + NADPH → pmet_HMR_1117_REV in the endoplasmic reticulum. (reversible) (arm), encoded by DHRS4 or CBR1 or CBR3.
- 1.5518e-06 prot_Q9BTZ2 [extracellular] + pmet_HMR_1117_REV [endoplasmic reticulum] → 12-oxo-10,11-dihydro-20-COOH-LTB4 [endoplasmic reticulum] + NADP+ [endoplasmic reticulum]. (reversible) (No1), encoded by DHRS4.
- 12-oxo-10,11-dihydro-20-COOH-LTB4 + NADP+ → pmet_HMR_1117 in the endoplasmic reticulum. (arm), encoded by DHRS4 or CBR1 or CBR3.
- 1.1431e-06 prot_Q9BTZ2 [extracellular] + pmet_HMR_1117 [endoplasmic reticulum] → 12-oxo-20-carboxy-LTB4 [endoplasmic reticulum] + H+ [endoplasmic reticulum] + NADPH [endoplasmic reticulum]. (No1), encoded by DHRS4.
- 1.1431e-06 prot_P16152 [extracellular] + pmet_HMR_1117 [endoplasmic reticulum] → 12-oxo-20-carboxy-LTB4 [endoplasmic reticulum] + H+ [endoplasmic reticulum] + NADPH [endoplasmic reticulum]. (No2), encoded by CBR1.